Reactions with no subsystem in Limosilactobacillus reuteri subsp. murium (part 1 of 2)
Subsystem of Lactobacillus reuteri lpuph (Tjmoutinho/Lactobacillus), a genome-scale metabolic model of Limosilactobacillus reuteri subsp. murium. It holds 263 reactions and 194 genes.

1. palmitoyl-lipoteichoic acid synthesis (n=24), linked, glucose substituted, EC 2.4.1.52
   24 UDP-glucose + Palmitoyllipoteichoic acid (n=24), linked, unsubstituted ⇌ 24 UDP + Palmitoyllipoteichoic acid (n=24), linked, glucose substituted  (cytosol)
   Genes: 863368_._3_._peg_._1438 or 863368_._3_._peg_._1439

2. DNA replication
   → DNA replication  (cytosol)
   Genes: (863368_._3_._peg_._441 or 863368_._3_._peg_._785) and (863368_._3_._peg_._787 or 863368_._3_._peg_._852) and 863368_._3_._peg_._1116 and 863368_._3_._peg_._1122 and 863368_._3_._peg_._1561 and 863368_._3_._peg_._1576 and 863368_._3_._peg_._1620 and 863368_._3_._peg_._1634 and 863368_._3_._peg_._1676 and 863368_._3_._peg_._462 and 863368_._3_._peg_._825 and 863368_._3_._peg_._826 and 863368_._3_._peg_._854 and 863368_._3_._peg_._855 and 863368_._3_._peg_._858 and 863368_._3_._peg_._859 and 863368_._3_._peg_._901 and 863368_._3_._peg_._906 and 863368_._3_._peg_._907

3. GramPositiveBiomass auto biomass
   41.2914 ATP + 0.00793966 NAD + 0.00793966 NADP + 0.00793966 CoA + 0.00793966 FAD + 0.00793966 Pyridoxal phosphate + 0.00793966 S-Adenosyl-L-methionine + 0.261005 L-Glutamate + 0.00793966 Heme + 0.00793966 Mn2+ + 0.409331 Glycine + 0.00793966 Zn2+ + 0.267561 L-Alanine + 0.0424026 GTP + 0.323695 L-Lysine + 0.148326 L-Aspartate + 0.00793966 GSH + 0.00793966 Sulfate + 0.193398 L-Arginine + 0.0261242 CTP + 0.261005 L-Glutamine + 0.216753 L-Serine + 0.00793966 TPP + 0.00793966 Cu2+ + 0.113498 L-Methionine + 0.0282247 UTP + 0.00793966 Ca2+ + 0.0544956 L-Tryptophan + 0.176189 L-Phenylalanine + 41.257 H+ + 0.11104 L-Tyrosine + 0.056954 L-Cysteine + 0.00793966 Tetrahydrofolate + 0.00793966 Cl- + 0.34746 L-Leucine + 0.0165587 dATP + 0.00793966 Putrescine + 0.0819482 L-Histidine + 0.161028 L-Proline + 0.148326 L-Asparagine + 0.00793966 Co2+ + 0.307716 L-Valine + 0.186842 L-Threonine + 0.00793966 Calomide + 0.00793966 10-Formyltetrahydrofolate + 0.00793966 K+ + 0.00793966 Riboflavin + 0.0103179 dGTP + 0.00793966 Mg + 0.00793966 Spermidine + 0.270429 L-Isoleucine + 0.00793966 5-Methyltetrahydrofolate + 0.0103179 dCTP + 0.0165587 TTP + 0.00793966 Siroheme + 0.00180606 Bactoprenyl diphosphate + 0.00793966 Fe2+ + 0.00793966 fe3 + 0.00180606 tcam + 0.00793966 ACP + 0.00793966 2-Demethylmenaquinone 8 + 0.00793966 Menaquinone 8 + 0.00858713 phosphatidylethanolamine dioctadecanoyl + 0.00858713 Phosphatidylglycerol dioctadecanoyl + 0.00793966 Ubiquinone-8 + 0.00180606 Peptidoglycan polymer (n subunits) + 0.00180606 glycerol teichoic acid (n=45), linked, unsubstituted + 0.00180606 glycerol teichoic acid (n=45), linked, D-ala substituted + 0.00180606 glycerol teichoic acid (n=45), linked, glucose substituted + 0.00858713 Diisoheptadecanoylphosphatidylethanolamine + 0.00858713 Dianteisoheptadecanoylphosphatidylethanolamine + 0.00858713 Diisoheptadecanoylphosphatidylglycerol + 0.00858713 Dianteisoheptadecanoylphosphatidylglycerol + 0.00180606 Stearoyllipoteichoic acid (n=24), linked, unsubstituted + 0.00180606 Isoheptadecanoyllipoteichoic acid (n=24), linked, unsubstituted + 0.00180606 Anteisoheptadecanoyllipoteichoic acid (n=24), linked, unsubstituted + 0.00180606 Stearoyllipoteichoic acid (n=24), linked, glucose substituted + 0.00180606 Isoheptadecanoyllipoteichoic acid (n=24), linked, glucose substituted + 0.00180606 Anteisoheptadecanoyllipoteichoic acid (n=24), linked, glucose substituted + 0.00180606 Stearoyllipoteichoic acid (n=24), linked, N-acetyl-D-glucosamine + 0.00180606 Isoheptadecanoyllipoteichoic acid (n=24), linked, N-acetyl-D-glucosamine + 0.00180606 Anteisoheptadecanoyllipoteichoic acid (n=24), linked, N-acetyl-D-glucosamine + 0.00180606 Stearoyllipoteichoic acid (n=24), linked, D-alanine substituted + 0.00180606 Isoheptadecanoyllipoteichoic acid (n=24), linked, D-alanine substituted + 0.00180606 Anteisoheptadecanoyllipoteichoic acid (n=24), linked, D-alanine substituted + 0.00858713 Stearoylcardiolipin (B. subtilis) + 0.00858713 Isoheptadecanoylcardiolipin (B. subtilis) + 0.00858713 Anteisoheptadecanoylcardiolipin (B. subtilis) + Protein biosynthesis + DNA replication + RNA transcription → 45.354 H2O + 41.257 ADP + 41.2491 Phosphate + 0.184899 PPi + 0.00793966 Dimethylbenzimidazole + 0.00793966 Cobinamide + Biomass + 0.00793966 apo-ACP + 0.00722423 Peptidoglycan polymer (n-1 subunits)  (cytosol)

4. Peptidoglycan subunit synthesis
   Undecaprenyl-diphospho-N-acetylmuramoyl--N-acetylglucosamine-L-ala-D-glu-meso-2-6-diaminopimeloyl-D-ala-D-ala + Peptidoglycan polymer (n-1 subunits) ⇌ Bactoprenyl diphosphate + Peptidoglycan polymer (n subunits)  (cytosol)
   Genes: 863368_._3_._peg_._1064 or 863368_._3_._peg_._205

5. Teichoic acid (glucose substituted) export, EC 3.6.3.40
   Prenol-45n teichoic acid-glucose substituted + Peptidoglycan polymer (n-1 subunits) → H+ + Undecaprenylphosphate + glycerol teichoic acid (n=45), linked, glucose substituted  (cytosol)

6. Teichoic acid (D-alanine substituted) export, EC 3.6.3.40
   Prenol-45n teichoic acid-alanine substituted + Peptidoglycan polymer (n-1 subunits) → H+ + Undecaprenylphosphate + glycerol teichoic acid (n=45), linked, D-ala substituted  (cytosol)

7. Teichoic acid (unsubstituted) export, EC 3.6.3.40
   Prenol-45n teichoic acid + Peptidoglycan polymer (n-1 subunits) → H+ + Undecaprenylphosphate + glycerol teichoic acid (n=45), linked, unsubstituted  (cytosol)

8. aminopeptidase, EC 3.4.13.18
   H2O + gly-asp-L ⇌ Glycine + L-Aspartate  (cytosol)
   Genes: 863368_._3_._peg_._347 or 863368_._3_._peg_._1591

9. Gly-Phe aminopeptidase, EC 3.4.11.2
   H2O + Gly-Phe ⇌ Glycine + L-Phenylalanine  (cytosol)
   Genes: 863368_._3_._peg_._347 or 863368_._3_._peg_._1591

10. aminopeptidase, EC 3.4.13.18
   H2O + L-alanylglycine ⇌ Glycine + L-Alanine  (cytosol)
   Genes: 863368_._3_._peg_._347 or 863368_._3_._peg_._1591

11. Gly-Try aminopeptidase, EC 3.4.11.2
   H2O + Gly-Tyr ⇌ Glycine + L-Tyrosine  (cytosol)
   Genes: 863368_._3_._peg_._347 or 863368_._3_._peg_._1591

12. aminopeptidase, EC 3.4.13.18
   H2O + Gly-Gln ⇌ Glycine + L-Glutamine  (cytosol)
   Genes: 863368_._3_._peg_._347 or 863368_._3_._peg_._1591

13. Gly-Cys aminopeptidase, EC 3.4.11.2
   H2O + Gly-Cys ⇌ Glycine + L-Cysteine  (cytosol)
   Genes: 863368_._3_._peg_._347 or 863368_._3_._peg_._1591

14. methionyl aminopeptidase
   H2O + gly-glu-L ⇌ L-Glutamate + Glycine  (cytosol)
   Genes: 863368_._3_._peg_._347 or 863368_._3_._peg_._1591

15. 10-Formyltetrahydrofolate:L-glutamate ligase (ADP-forming), EC 6.3.2.12, 6.3.2.17
   ATP + L-Glutamate + 10-Formyltetrahydrofolate → ADP + Phosphate + H+ + 10-Formyl-THF-L-glutamate  (cytosol)
   Genes: (863368_._3_._peg_._197 or 863368_._3_._peg_._280) and (863368_._3_._peg_._197 or 863368_._3_._peg_._280)

16. methionyl aminopeptidase
   H2O + ala-L-glu-L ⇌ L-Glutamate + L-Alanine  (cytosol)
   Genes: 863368_._3_._peg_._347 or 863368_._3_._peg_._1591

17. 4-Hydroxy-L-glutamate:2-oxoglutarate aminotransferase, EC 2.6.1.23
   2-Oxoglutarate + 4-Hydroxy-L-glutamate ⇌ L-Glutamate + 4-Hydroxy-2-oxoglutarate  (cytosol)
   Genes: 863368_._3_._peg_._1648 or 863368_._3_._peg_._346 or 863368_._3_._peg_._874

18. ATP:L-glutamate 1-phosphotransferase, EC 2.7.2.13
   ATP + L-Glutamate + H+ ⇌ ADP + L-Glutamyl 1-phosphate  (cytosol)
   Genes: 863368_._3_._peg_._677

19. methionyl aminopeptidase
   H2O + ala-L-Thr-L ⇌ L-Alanine + L-Threonine  (cytosol)
   Genes: 863368_._3_._peg_._347 or 863368_._3_._peg_._1591

20. aminopeptidase, EC 3.4.13.18
   H2O + Ala-Gln ⇌ L-Alanine + L-Glutamine  (cytosol)
   Genes: 863368_._3_._peg_._347 or 863368_._3_._peg_._1591

21. aminopeptidase, EC 3.4.13.18
   H2O + ala-L-asp-L ⇌ L-Alanine + L-Aspartate  (cytosol)
   Genes: 863368_._3_._peg_._347 or 863368_._3_._peg_._1591

22. aminopeptidase, EC 3.4.13.18
   H2O + Ala-His ⇌ L-Alanine + L-Histidine  (cytosol)
   Genes: 863368_._3_._peg_._347 or 863368_._3_._peg_._1591

23. methionyl aminopeptidase
   H2O + H+ + met-L-ala-L ⇌ L-Alanine + L-Methionine  (cytosol)
   Genes: 863368_._3_._peg_._347 or 863368_._3_._peg_._1591

24. aminopeptidase, EC 3.4.13.18
   H2O + Gly-Met ⇌ Glycine + L-Methionine  (cytosol)
   Genes: 863368_._3_._peg_._347 or 863368_._3_._peg_._1591

25. Gly-Leu aminopeptidase, EC 3.4.11.2
   H2O + Gly-Leu ⇌ Glycine + L-Leucine  (cytosol)
   Genes: 863368_._3_._peg_._347 or 863368_._3_._peg_._1591

26. Glycodeoxycholate amidohydrolase, EC 3.5.1.24
   H2O + Glycodeoxycholate ⇌ Glycine + Deoxycholate  (cytosol)
   Genes: 863368_._3_._peg_._1393 or 863368_._3_._peg_._465

27. methionyl aminopeptidase
   H2O + gly-asn-L ⇌ Glycine + L-Asparagine  (cytosol)
   Genes: 863368_._3_._peg_._347 or 863368_._3_._peg_._1591

28. Taurodeoxycholate amidohydrolase, EC 3.5.1.24
   H2O + Taurodeoxycholate ⇌ Taurine + Deoxycholate  (cytosol)
   Genes: 863368_._3_._peg_._1393 or 863368_._3_._peg_._465

29. thiazole phosphate synthesis
   ATP + L-Tyrosine + L-Cysteine + 1-deoxy-D-xylulose5-phosphate → H2O + CO2 + PPi + AMP + L-Alanine + 2 H+ + 4-Methyl-5--2-phosphoethyl-thiazole + 4-Hydroxy-benzylalcohol  (cytosol)
   Genes: 863368_._3_._peg_._2002

30. ATP:guanidinoethyyl-methyl-phosphate phosphotransferase, EC 2.7.3.7
   ATP + Guanidinoethyl methyl phosphate ⇌ ADP + H+ + N'-Phosphoguanidinoethyl methyl phosphate  (cytosol)
   Genes: 863368_._3_._peg_._1127

31. O-Succinylbenzoyl-CoA 1,4-dihydroxy-2-naphthoate-lyase, EC 4.1.3.36
   Succinylbenzoyl-CoA → CoA + 1-4-Dihydroxy-2-naphthoate  (cytosol)
   Genes: 863368_._3_._peg_._813

32. ATP:D-ribose-5-phosphate 1-phosphotransferase, EC 2.7.1.18
   ATP + H+ + ribose-5-phosphate ⇌ ADP + Ribose 1,5-bisphosphate  (cytosol)
   Genes: 863368_._3_._peg_._1509 or 863368_._3_._peg_._945

33. isopentadecanoyl-lipoteichoic acid synthesis (n=24), linked, glucose substituted, EC 2.4.1.52
   24 UDP-glucose + Isopentadecanoyllipoteichoic acid (n=24), linked, unsubstituted ⇌ 24 UDP + Isopentadecanoyllipoteichoic acid (n=24), linked, glucose substituted  (cytosol)
   Genes: 863368_._3_._peg_._1438 or 863368_._3_._peg_._1439

34. rxn03463, EC 2.4.99.8
   CMP-N-acetylneuraminate + GT1a ⇌ CMP + H+ + GQ1  (cytosol)
   Genes: 863368_._3_._peg_._1584

35. Lactose galactohydrolase, EC 3.2.1.108, 3.2.1.23
   H2O + LACT ⇌ D-Glucose + Galactose  (cytosol)
   Genes: 863368_._3_._peg_._310 or 863368_._3_._peg_._1343 or 863368_._3_._peg_._309 or 863368_._3_._peg_._1343

36. Maltodextrin glucosidase (maltopentaose)
   H2O + Maltopentaose ⇌ D-Glucose + Maltotetraose  (cytosol)
   Genes: 863368_._3_._peg_._1436

37. Maltodextrin glucosidase (maltohexaose)
   H2O + Maltohexaose ⇌ D-Glucose + Maltopentaose  (cytosol)
   Genes: 863368_._3_._peg_._1436

38. Maltodextrin glucosidase (maltotetraose)
   H2O + Maltotetraose ⇌ D-Glucose + Amylotriose  (cytosol)
   Genes: 863368_._3_._peg_._1436

39. D-glucose aldose-ketose-isomerase, EC 5.3.1.5
   D-Glucose ⇌ D-Fructose  (cytosol)
   Genes: 863368_._3_._peg_._1469

40. ATP:D-fructose 6-phosphotransferase, EC 2.7.1.1, 2.7.1.4
   ATP + D-Fructose ⇌ ADP + H+ + D-fructose-6-phosphate  (cytosol)
   Genes: 863368_._3_._peg_._1052

41. ITP:D-fructose-6-phosphate 1-phosphotransferase, EC 2.7.1.11
   ITP + D-fructose-6-phosphate ⇌ H+ + IDP + D-fructose-1,6-bisphosphate  (cytosol)
   Genes: 863368_._3_._peg_._1392 or 863368_._3_._peg_._523

42. UTP:D-fructose-6-phosphate 1-phosphotransferase, EC 2.7.1.11
   UTP + D-fructose-6-phosphate ⇌ UDP + H+ + D-fructose-1,6-bisphosphate  (cytosol)
   Genes: 863368_._3_._peg_._1392 or 863368_._3_._peg_._523

43. ADP:D-fructose-6-phosphate 1-phosphotransferase, EC 2.7.1.146
   ADP + D-fructose-6-phosphate ⇌ AMP + 2 H+ + D-fructose-1,6-bisphosphate  (cytosol)
   Genes: 863368_._3_._peg_._1389 or 863368_._3_._peg_._1453

44. CTP:D-fructose-6-phosphate 1-phosphotransferase, EC 2.7.1.11
   CTP + D-fructose-6-phosphate ⇌ H+ + CDP + D-fructose-1,6-bisphosphate  (cytosol)
   Genes: 863368_._3_._peg_._1392 or 863368_._3_._peg_._523

45. D-glucose-6-phosphate aldose-ketose-isomerase, EC 5.3.1.9
   D-glucose-6-phosphate ⇌ D-fructose-6-phosphate  (cytosol)
   Genes: 863368_._3_._peg_._1469

46. beta-D-fructose-2,6-bisphosphate 2-phosphohydrolase, EC 3.1.3.46
   H2O + D-Fructose 2,6-bisphosphate ⇌ Phosphate + 2 H+ + D-fructose-6-phosphate  (cytosol)
   Genes: 863368_._3_._peg_._8

47. Maltodextrin glucosidase (maltoheptaose)
   H2O + Maltoheptaose ⇌ D-Glucose + Maltohexaose  (cytosol)
   Genes: 863368_._3_._peg_._1436

48. Gal-beta1->3GalNAc-beta1->4Gal-beta1->4Glc-beta1->1'Cer galactohydrolase, EC 3.2.1.23
   H2O + GA1 ⇌ Galactose + GA2  (cytosol)
   Genes: 863368_._3_._peg_._1343

49. ATP:nucleoside-phosphate phosphotransferase, EC 2.7.4.4
   ATP + Nucleoside phosphate ⇌ ADP + NDP  (cytosol)
   Genes: 863368_._3_._peg_._1579

50. myristoyl-lipoteichoic acid synthesis (n=24), unlinked, D-alanine substituted
   24 ATP + 24 D-Alanine + Myristoyllipoteichoic acid (n=24), linked, unsubstituted → 24 PPi + 24 AMP + 50 H+ + Myristoyllipoteichoic acid (n=24), linked, D-alanine substituted  (cytosol)
   Genes: 863368_._3_._peg_._1949

51. L-Serine hydro-lyase (adding homocysteine), EC 4.2.1.22
   L-Serine + Homocysteine ⇌ H2O + Cystathionine  (cytosol)
   Genes: 863368_._3_._peg_._1607 or 863368_._3_._peg_._1607

52. diacylglycerol kinase (n-C14:1), EC 2.7.1.107
   ATP + 1,2-Diacyl-sn-glycerol ditetradec-7-enoyl ⇌ ADP + 1,2-ditetradec-7-enoyl-sn-glycerol 3-phosphate  (cytosol)
   Genes: 863368_._3_._peg_._889

53. CDP-diacylglycerol synthetase (n-C14:1), EC 2.7.7.41
   CTP + 1,2-ditetradec-7-enoyl-sn-glycerol 3-phosphate ⇌ PPi + H+ + CDP-1,2-ditetradec-7-enoylglycerol  (cytosol)
   Genes: 863368_._3_._peg_._1802

54. Phosphatidylglycerol synthase (n-C14:1), EC 2.7.8.5
   Glycerol-3-phosphate + CDP-1,2-ditetradec-7-enoylglycerol ⇌ CMP + Phosphatidylglycerophosphate ditetradec-7-enoyl  (cytosol)
   Genes: 863368_._3_._peg_._291

55. anteisoheptadecanoyl-Diacylglycerol kinase, EC 2.7.1.107
   ATP + 1,2-Dianteisoheptadecanoyl-sn-glycerol ⇌ ADP + 1,2-dianteisoheptadecanoyl-sn-glycerol 3-phosphate  (cytosol)
   Genes: 863368_._3_._peg_._889

56. anteisoheptadecanoyl-phosphatidate cytidylyltransferase, EC 2.7.7.41
   CTP + 1,2-dianteisoheptadecanoyl-sn-glycerol 3-phosphate ⇌ PPi + H+ + CDP-1,2-dianteisoheptadecanoylglycerol  (cytosol)
   Genes: 863368_._3_._peg_._1802

57. anteisoheptadecanoyl-CDPdiacylglycerol:sn-glycerol-3-phosphate 3-phosphatidyltransferase, EC 2.7.8.5
   Glycerol-3-phosphate + CDP-1,2-dianteisoheptadecanoylglycerol ⇌ CMP + Dianteisoheptadecanoylphosphatidylglycerophosphate  (cytosol)
   Genes: 863368_._3_._peg_._291

58. anteisoheptadecanoyl-Phosphatidylglycerophosphate phosphohydrolase, EC 3.1.3.27
   H2O + Dianteisoheptadecanoylphosphatidylglycerophosphate → Phosphate + H+ + Dianteisoheptadecanoylphosphatidylglycerol  (cytosol)

59. anteisoheptadecanoyl-cardiolipin synthase
   2 Dianteisoheptadecanoylphosphatidylglycerol → Glycerol + Anteisoheptadecanoylcardiolipin (B. subtilis)  (cytosol)

60. Glycerophosphodiester phosphodiesterase (Glycerophosphoglycerol), EC 3.1.4.46
   H2O + Glycerophosphoglycerol ⇌ H+ + Glycerol-3-phosphate + Glycerol  (cytosol)
   Genes: 863368_._3_._peg_._1227

61. isopentadecanoyl-CDPdiacylglycerol:sn-glycerol-3-phosphate 3-phosphatidyltransferase, EC 2.7.8.5
   Glycerol-3-phosphate + CDP-1,2-diisopentadecanoylglycerol ⇌ CMP + Diisopentadecanoylphosphatidylglycerophosphate  (cytosol)
   Genes: 863368_._3_._peg_._291

62. anteisopentadecanoyl-CDPdiacylglycerol:sn-glycerol-3-phosphate 3-phosphatidyltransferase, EC 2.7.8.5
   Glycerol-3-phosphate + CDP-1,2-dianteisopentadecanoylglycerol ⇌ CMP + Dianteisopentadecanoylphosphatidylglycerophosphate  (cytosol)
   Genes: 863368_._3_._peg_._291

63. Phosphatidylglycerol synthase (n-C16:0), EC 2.7.8.5
   Glycerol-3-phosphate + CDP-1,2-dihexadecanoylglycerol ⇌ CMP + Phosphatidylglycerophosphate dihexadecanoyl  (cytosol)
   Genes: 863368_._3_._peg_._291

64. Phosphatidylglycerol synthase (n-C18:1), EC 2.7.8.5
   Glycerol-3-phosphate + CDP-1,2-dioctadec-11-enoylglycerol ⇌ CMP + Phosphatidylglycerophosphate dioctadec-11-enoyl  (cytosol)
   Genes: 863368_._3_._peg_._291

65. isohexadecanoyl-CDPdiacylglycerol:sn-glycerol-3-phosphate 3-phosphatidyltransferase, EC 2.7.8.5
   Glycerol-3-phosphate + CDP-1,2-diisohexadecanoylglycerol ⇌ CMP + Diisohexadecanoylphosphatidylglycerophosphate  (cytosol)
   Genes: 863368_._3_._peg_._291

66. Phosphatidylglycerol synthase (n-C18:0), EC 2.7.8.5
   Glycerol-3-phosphate + CDP-1,2-dioctadecanoylglycerol ⇌ CMP + Phosphatidylglycerophosphate dioctadecanoyl  (cytosol)
   Genes: 863368_._3_._peg_._291

67. Phosphatidylglycerol synthase (n-C14:0), EC 2.7.8.5
   Glycerol-3-phosphate + CDP-1,2-ditetradecanoylglycerol ⇌ CMP + Phosphatidylglycerophosphate ditetradecanoyl  (cytosol)
   Genes: 863368_._3_._peg_._291

68. isoheptadecanoyl-CDPdiacylglycerol:sn-glycerol-3-phosphate 3-phosphatidyltransferase, EC 2.7.8.5
   Glycerol-3-phosphate + CDP-1,2-diisoheptadecanoylglycerol ⇌ CMP + Diisoheptadecanoylphosphatidylglycerophosphate  (cytosol)
   Genes: 863368_._3_._peg_._291

69. isoheptadecanoyl-Phosphatidylglycerophosphate phosphohydrolase, EC 3.1.3.27
   H2O + Diisoheptadecanoylphosphatidylglycerophosphate → Phosphate + H+ + Diisoheptadecanoylphosphatidylglycerol  (cytosol)

70. isoheptadecanoyl-cardiolipin synthase
   2 Diisoheptadecanoylphosphatidylglycerol → Glycerol + Isoheptadecanoylcardiolipin (B. subtilis)  (cytosol)

71. isotetradecanoyl-CDPdiacylglycerol:sn-glycerol-3-phosphate 3-phosphatidyltransferase, EC 2.7.8.5
   Glycerol-3-phosphate + CDP-1,2-diisotetradecanoylglycerol ⇌ CMP + Diisotetradecanoylphosphatidylglycerophosphate  (cytosol)
   Genes: 863368_._3_._peg_._291

72. Phosphatidylglycerol synthase (n-C12:0), EC 2.7.8.5
   Glycerol-3-phosphate + CDP-1,2-didodecanoylglycerol ⇌ CMP + Phosphatidylglycerophosphate didodecanoyl  (cytosol)
   Genes: 863368_._3_._peg_._291

73. Phosphatidylglycerol synthase (n-C16:1), EC 2.7.8.5
   Glycerol-3-phosphate + CDP-1,2-dihexadec-9-enoylglycerol ⇌ CMP + Phosphatidylglycerophosphate dihexadec-9-enoyl  (cytosol)
   Genes: 863368_._3_._peg_._291

74. Lysophospholipase L2 (2-acylglycerophosphotidate, n-C18:0), EC 3.1.1.5
   2 H+ + Glycerol-3-phosphate + ocdca → H2O + 2-octadecanoyl-sn-glycerol 3-phosphate  (cytosol)

75. Phospholipase A1 (phosphatidate, n-C18:0) (periplasm), EC 3.1.1.32
   H+ + ocdca + 2-octadecanoyl-sn-glycerol 3-phosphate → H2O + 1,2-dioctadecanoyl-sn-glycerol 3-phosphate  (cytosol)

76. CDP-diacylglycerol synthetase (n-C18:0), EC 2.7.7.41
   CTP + 1,2-dioctadecanoyl-sn-glycerol 3-phosphate ⇌ PPi + H+ + CDP-1,2-dioctadecanoylglycerol  (cytosol)
   Genes: 863368_._3_._peg_._1802

77. diacylglycerol kinase (n-C18:0), EC 2.7.1.107
   ATP + 1,2-Diacyl-sn-glycerol dioctadecanoyl ⇌ ADP + 1,2-dioctadecanoyl-sn-glycerol 3-phosphate  (cytosol)
   Genes: 863368_._3_._peg_._889

78. isoheptadecanoyl-glycerol-3-phosphate O-acyltransferase, EC 2.3.1.15
   Glycerol-3-phosphate + fa11coa → CoA + 1-isoheptadecanoyl-sn-glycerol 3-phosphate  (cytosol)

79. isoheptadecanoyl-1-acylglycerol-3-phosphate O-acyltransferase, EC 2.3.1.51
   fa11coa + 1-isoheptadecanoyl-sn-glycerol 3-phosphate → CoA + H+ + 1,2-diisoheptadecanoyl-sn-glycerol 3-phosphate  (cytosol)

80. isoheptadecanoyl-Diacylglycerol kinase, EC 2.7.1.107
   ATP + 1,2-Diisoheptadecanoyl-sn-glycerol ⇌ ADP + 1,2-diisoheptadecanoyl-sn-glycerol 3-phosphate  (cytosol)
   Genes: 863368_._3_._peg_._889

81. isoheptadecanoyl-phosphatidate cytidylyltransferase, EC 2.7.7.41
   CTP + 1,2-diisoheptadecanoyl-sn-glycerol 3-phosphate ⇌ PPi + H+ + CDP-1,2-diisoheptadecanoylglycerol  (cytosol)
   Genes: 863368_._3_._peg_._1802

82. isoheptadecanoyl-CDPdiacylglycerol-serine O-phosphatidyltransferase, EC 2.7.8.8
   L-Serine + CDP-1,2-diisoheptadecanoylglycerol → CMP + 2 H+ + Diisoheptadecanoylphosphatidylserine  (cytosol)

83. isoheptadecanoyl-phosphatidylserine decarboxylase, EC 4.1.1.65
   2 H+ + Diisoheptadecanoylphosphatidylserine → CO2 + Diisoheptadecanoylphosphatidylethanolamine  (cytosol)

84. anteisoheptadecanoyl-glycerol-3-phosphate O-acyltransferase, EC 2.3.1.15
   Glycerol-3-phosphate + fa12coa → CoA + 1-anteisoheptadecanoyl-sn-glycerol 3-phosphate  (cytosol)

85. anteisoheptadecanoyl-1-acylglycerol-3-phosphate O-acyltransferase, EC 2.3.1.51
   fa12coa + 1-anteisoheptadecanoyl-sn-glycerol 3-phosphate → CoA + H+ + 1,2-dianteisoheptadecanoyl-sn-glycerol 3-phosphate  (cytosol)

86. anteisoheptadecanoyl-CDPdiacylglycerol-serine O-phosphatidyltransferase, EC 2.7.8.8
   L-Serine + CDP-1,2-dianteisoheptadecanoylglycerol → CMP + 2 H+ + Dianteisoheptadecanoylphosphatidylserine  (cytosol)

87. anteisoheptadecanoyl-phosphatidylserine decarboxylase, EC 4.1.1.65
   2 H+ + Dianteisoheptadecanoylphosphatidylserine → CO2 + Dianteisoheptadecanoylphosphatidylethanolamine  (cytosol)

88. O3-acetyl-L-serine:thiosulfate 2-amino-2-carboxyethyltransferase (reducing, L-cysteine-forming), EC 2.5.1.47, 2.5.1.49
   H2S2O3 + O-Acetyl-L-serine + trdrd → Acetate + H+ + Sulfite + L-Cysteine + trdox  (cytosol)
   Genes: 863368_._3_._peg_._249

89. NADH dehydrogenase (menaquinone-8 & 0 protons), EC 1.6.5.3
   NADH + H+ + Menaquinone 8 → NAD + Menaquinol 8  (cytosol)
   Genes: 863368_._3_._peg_._279

90. quinone reductase, EC 1.6.5.2, 1.6.5.3
   NADH + H+ + 2-Demethylmenaquinone 8 ⇌ NAD + 2-Demethylmenaquinol 8  (cytosol)
   Genes: 863368_._3_._peg_._279

91. rxn03185, EC 2.4.99.8
   CMP-N-acetylneuraminate + GD1a ⇌ CMP + H+ + GT1b  (cytosol)
   Genes: 863368_._3_._peg_._1584

92. rxn02687, EC 1.1.1.379, 1.2.1.-
   NAD + (R)-Mandelate ⇌ NADH + H+ + Benzoylformate  (cytosol)
   Genes: 863368_._3_._peg_._1649

93. 2-Aryl-2-methylmalonate carboxy-lyase, EC 4.1.1.76
   H+ + 2-Aryl-2-methylmalonate ⇌ CO2 + 2-Arylpropionate  (cytosol)
   Genes: 863368_._3_._peg_._1855

94. ATP:sedoheptulose 1-phosphotransferase, EC 2.7.1.3
   ATP + Volemulose ⇌ ADP + Sedoheptulose 1-phosphate  (cytosol)
   Genes: 863368_._3_._peg_._715

95. reduced-riboflavin:NAD+ oxidoreductase, EC 1.5.1.30, 1.5.1.41
   NADH + 2 H+ + Riboflavin ⇌ NAD + Reduced riboflavin  (cytosol)
   Genes: 863368_._3_._peg_._1587

96. 2-Acetolactate carboxy-lyase, EC 4.1.1.5
   H+ + ALCTT → CO2 + ACTN  (cytosol)
   Genes: 863368_._3_._peg_._1526

97. NAD kinase (dTTP), EC 2.7.1.23
   NAD + TTP ⇌ NADP + H+ + dTDP  (cytosol)
   Genes: 863368_._3_._peg_._148

98. methionyl aminopeptidase
   H2O + gly-pro-L → Glycine + L-Proline  (cytosol)
   Genes: 863368_._3_._peg_._347 or 863368_._3_._peg_._1591

99. lactate oxidation, EC 1.1.2.3
   L-Lactate + Ubiquinone-8 → Pyruvate + Ubiquinol-8  (cytosol)
   Genes: 863368_._3_._peg_._1051 or 863368_._3_._peg_._1751 or 863368_._3_._peg_._1782 or 863368_._3_._peg_._1926 or 863368_._3_._peg_._202 or 863368_._3_._peg_._356

100. 2-Acetolactate pyruvate-lyase (carboxylating), EC 2.2.1.6
   TPP + ALCTT ⇌ Pyruvate + 2-Hydroxyethyl-ThPP  (cytosol)
   Genes: 863368_._3_._peg_._1525

101. isopentadecanoyl-Diacylglycerol kinase, EC 2.7.1.107
   ATP + 1,2-Diisopentadecanoyl-sn-glycerol ⇌ ADP + 1,2-diisopentadecanoyl-sn-glycerol 3-phosphate  (cytosol)
   Genes: 863368_._3_._peg_._889

102. isopentadecanoyl-phosphatidate cytidylyltransferase, EC 2.7.7.41
   CTP + 1,2-diisopentadecanoyl-sn-glycerol 3-phosphate ⇌ PPi + H+ + CDP-1,2-diisopentadecanoylglycerol  (cytosol)
   Genes: 863368_._3_._peg_._1802

103. Biuret amidohydrolase, EC 3.5.1.84
   H2O + H+ + Biuret ⇌ CO2 + NH3 + Urea  (cytosol)
   Genes: 863368_._3_._peg_._1660 or 863368_._3_._peg_._423

104. diacylglycerol kinase (n-C18:1), EC 2.7.1.107
   ATP + 1,2-Diacyl-sn-glycerol dioctadec-11-enoyl ⇌ ADP + 1,2-dioctadec-11-enoyl-sn-glycerol 3-phosphate  (cytosol)
   Genes: 863368_._3_._peg_._889

105. CDP-diacylglycerol synthetase (n-C18:1), EC 2.7.7.41
   CTP + 1,2-dioctadec-11-enoyl-sn-glycerol 3-phosphate ⇌ PPi + H+ + CDP-1,2-dioctadec-11-enoylglycerol  (cytosol)
   Genes: 863368_._3_._peg_._1802

106. diacylglycerol kinase (n-C16:0), EC 2.7.1.107
   ATP + 1,2-Diacyl-sn-glycerol dihexadecanoyl ⇌ ADP + 1,2-dihexadecanoyl-sn-glycerol 3-phosphate  (cytosol)
   Genes: 863368_._3_._peg_._889

107. CDP-diacylglycerol synthetase (n-C16:0), EC 2.7.7.41
   CTP + 1,2-dihexadecanoyl-sn-glycerol 3-phosphate ⇌ PPi + H+ + CDP-1,2-dihexadecanoylglycerol  (cytosol)
   Genes: 863368_._3_._peg_._1802

108. isopentadecanoyl-lipoteichoic acid synthesis (n=24), unlinked, D-alanine substituted
   24 ATP + 24 D-Alanine + Isopentadecanoyllipoteichoic acid (n=24), linked, unsubstituted → 24 PPi + 24 AMP + 48 H+ + Isopentadecanoyllipoteichoic acid (n=24), linked, D-alanine substituted  (cytosol)
   Genes: 863368_._3_._peg_._1949

109. 14-methyl-trans-pentadec-2-enoyl-ACP:NAD+ oxidoreductase (A-specific), EC 1.3.1.0
   NADH + H+ + 14-methyl-trans-pentadec-2-enoyl-ACP → NAD + 14-methyl-pentadecanoyl-ACP  (cytosol)
   Genes: 863368_._3_._peg_._69

110. Undecaprenyl-diphospho-N-acetylmuramoyl-(N-acetylglucosamine)-, EC 6.3.1.2
   ATP + NH3 + Undecaprenyl-diphospho-N-acetylmuramoyl-(N-acetylglucosamine)-L-alanyl-D-glutamyl-L-lysyl-D-alanyl-D-alanine → ADP + Phosphate + H+ + Undecaprenyl-diphospho-N-acetylmuramoyl-(N-acetylglucosamine)-L-alanyl-D-glutaminyl-L-lysyl-D-alanyl-D-alanine  (cytosol)
   Genes: 863368_._3_._peg_._401

111. 10-methyl-trans-undec-2-enoyl-ACP:NAD+ oxidoreductase (A-specific), EC 1.3.1.0
   NADH + H+ + 10-methyl-trans-undec-2-enoyl-ACP → NAD + 10-methyl-undecanoyl-ACP  (cytosol)
   Genes: 863368_._3_._peg_._69

112. 6-methyl-trans-hept-2-enoyl-ACP:NAD+ oxidoreductase (A-specific), EC 1.3.1.0
   NADH + H+ + 6-methyl-trans-hept-2-enoyl-ACP → NAD + 6-methyl-heptanoyl-ACP  (cytosol)
   Genes: 863368_._3_._peg_._69

113. guanylate kinase (GMP:dATP)
   H+ + dATP + GMP ⇌ GDP + dADP  (cytosol)
   Genes: 863368_._3_._peg_._1579

114. rxn03282, EC 1.1.1.1
   NAD + 5beta-Cholestane-3alpha,7alpha,26-triol ⇌ NADH + H+ + 3alpha,7alpha-Dihydroxy-5beta-cholestan-26-al  (cytosol)
   Genes: 863368_._3_._peg_._1111 or 863368_._3_._peg_._1196 or 863368_._3_._peg_._512 or 863368_._3_._peg_._559

115. Isomaltose 6-alpha-D-glucanohydrolase, EC 3.2.1.10
   H2O + Brachiose → 2 D-Glucose  (cytosol)
   Genes: 863368_._3_._peg_._1436

116. RNA transcription
   → RNA transcription  (cytosol)
   Genes: 863368_._3_._peg_._1275 and 863368_._3_._peg_._1276 and 863368_._3_._peg_._1562 and 863368_._3_._peg_._1797 and 863368_._3_._peg_._474 and 863368_._3_._peg_._507 and 863368_._3_._peg_._508 and 863368_._3_._peg_._861 and 863368_._3_._peg_._895

117. 3-Phospho-D-erythronate hydro-lyase, EC 4.2.1.11
   3-Phospho-D-erythronate ⇌ H2O + Phosphoenol-4-deoxy-3-tetrulosonate  (cytosol)
   Genes: 863368_._3_._peg_._1247

118. N-Methylhexanamide amidohydrolase, EC 3.5.1.39
   H2O + N-Methylhexanamide ⇌ Methanamine + Hexanoate  (cytosol)
   Genes: 863368_._3_._peg_._292

119. alpha-D-Hexose 1-phosphate 1,6-phosphomutase, EC 5.4.2.2
   alpha-D-Hexose 1-phosphate ⇌ alpha-D-Hexose 6-phosphate  (cytosol)
   Genes: 863368_._3_._peg_._1236

120. Acetyl-CoA:maltose O-acetyltransferase, EC 2.3.1.79
   Acetyl-CoA + Maltose → CoA + Acetyl-maltose  (cytosol)
   Genes: 863368_._3_._peg_._1866

121. isotetradecanoyl-lipoteichoic acid synthesis (n=24), unlinked, D-alanine substituted
   24 ATP + 24 D-Alanine + Isotetradecanoyllipoteichoic acid (n=24), linked, unsubstituted → 24 PPi + 24 AMP + 48 H+ + Isotetradecanoyllipoteichoic acid (n=24), linked, D-alanine substituted  (cytosol)
   Genes: 863368_._3_._peg_._1949

122. aminopeptidase, EC 3.4.13.18
   H2O + Ala-Leu → L-Alanine + L-Leucine  (cytosol)
   Genes: 863368_._3_._peg_._347 or 863368_._3_._peg_._1591

123. Secondary_alcohol:NAD+ oxidoreductase, EC 1.1.1.1
   NAD + Secondary alcohol ⇌ NADH + H+ + Ketone  (cytosol)
   Genes: 863368_._3_._peg_._1111 or 863368_._3_._peg_._1196 or 863368_._3_._peg_._512 or 863368_._3_._peg_._559

124. myristoyl-lipoteichoic acid synthesis (n=24), linked, glucose substituted, EC 2.4.1.52
   24 UDP-glucose + Myristoyllipoteichoic acid (n=24), linked, unsubstituted ⇌ 24 UDP + Myristoyllipoteichoic acid (n=24), linked, glucose substituted  (cytosol)
   Genes: 863368_._3_._peg_._1438 or 863368_._3_._peg_._1439

125. Protein biosynthesis
   → Protein biosynthesis  (cytosol)
   Genes: (863368_._3_._peg_._1094 or 863368_._3_._peg_._409) and (863368_._3_._peg_._1336 or 863368_._3_._peg_._487) and 863368_._3_._peg_._1091 and 863368_._3_._peg_._1098 and 863368_._3_._peg_._1103 and 863368_._3_._peg_._1285 and 863368_._3_._peg_._1399 and 863368_._3_._peg_._1549 and 863368_._3_._peg_._1551 and 863368_._3_._peg_._1557 and 863368_._3_._peg_._1568 and 863368_._3_._peg_._1575 and 863368_._3_._peg_._1593 and 863368_._3_._peg_._1595 and 863368_._3_._peg_._1677 and 863368_._3_._peg_._1678 and 863368_._3_._peg_._1714 and 863368_._3_._peg_._1729 and 863368_._3_._peg_._1770 and 863368_._3_._peg_._1773 and 863368_._3_._peg_._1807 and 863368_._3_._peg_._1909 and 863368_._3_._peg_._1916 and 863368_._3_._peg_._192 and 863368_._3_._peg_._1933 and 863368_._3_._peg_._1966 and 863368_._3_._peg_._1971 and 863368_._3_._peg_._1997 and 863368_._3_._peg_._204 and 863368_._3_._peg_._270 and 863368_._3_._peg_._274 and 863368_._3_._peg_._400 and 863368_._3_._peg_._416 and 863368_._3_._peg_._417 and 863368_._3_._peg_._428 and 863368_._3_._peg_._438 and 863368_._3_._peg_._439 and 863368_._3_._peg_._457 and 863368_._3_._peg_._458 and 863368_._3_._peg_._459 and 863368_._3_._peg_._467 and 863368_._3_._peg_._468 and 863368_._3_._peg_._473 and 863368_._3_._peg_._475 and 863368_._3_._peg_._476 and 863368_._3_._peg_._477 and 863368_._3_._peg_._481 and 863368_._3_._peg_._482 and 863368_._3_._peg_._483 and 863368_._3_._peg_._484 and 863368_._3_._peg_._485 and 863368_._3_._peg_._486 and 863368_._3_._peg_._488 and 863368_._3_._peg_._489 and 863368_._3_._peg_._490 and 863368_._3_._peg_._491 and 863368_._3_._peg_._492 and 863368_._3_._peg_._493 and 863368_._3_._peg_._494 and 863368_._3_._peg_._495 and 863368_._3_._peg_._496 and 863368_._3_._peg_._497 and 863368_._3_._peg_._498 and 863368_._3_._peg_._499 and 863368_._3_._peg_._500 and 863368_._3_._peg_._501 and 863368_._3_._peg_._503 and 863368_._3_._peg_._504 and 863368_._3_._peg_._606 and 863368_._3_._peg_._81 and 863368_._3_._peg_._851 and 863368_._3_._peg_._853 and 863368_._3_._peg_._860 and 863368_._3_._peg_._892 and 863368_._3_._peg_._893